One subsystem of Model Exported from COBRA Toolbox (emilpaulitz/PCM), a genome-scale metabolic model of Arabidopsis thaliana: 6 reactions and 8 genes.

reaction | equation | compartment | EC | gene rule | PMID
L-Leucine:2-oxoglutarate aminotransferase | alpha-Ketoglutarate, 2-Oxoglutarate + L-Leucine <-> Glutamate + 4-Methyl-2-oxopentanoate | chloroplast | 2.6.1.42 | BCAT3 | -
acetyl-CoA:3-methyl-2-oxobutanoate C-acetyltransferase (thioester-hydrolysing, carboxymethyl-forming); | H2O, water + [FA0705] CoA 2:0 [Acetyl coenzyme A] + 3-Methyl-2-oxobutanoate -> CoA + H+, proton + alpha-Isopropylmalate | chloroplast | 2.3.3.13 | MAML-4 or IMS1 or MAM1 or IMS2 | -
2-Isopropylmalate hydro-lyase | 2 H+, proton + alpha-Isopropylmalate <-> H2O, water + 2-Isopropylmaleate | chloroplast | 4.2.1.33 | AT2G43090 and IIL1 | -
3-Isopropylmalate hydro-lyase | 2 H+, proton + (2R,3S)-3-Isopropylmalate <-> H2O, water + 2-Isopropylmaleate | chloroplast | 4.2.1.33 | AT2G43090 and IIL1 | -
(2R,3S)-3-isopropylmalate:NAD+ oxidoreductase | NAD+ + H+, proton + (2R,3S)-3-Isopropylmalate -> NADH + (2S)-2-Isopropyl-3-oxosuccinate | chloroplast | 1.1.1.85 | IMD2 | -
2-Oxo-4-methyl-3-carboxypentanoate decarboxylation | (2S)-2-Isopropyl-3-oxosuccinate -> CO2, carbon dioxide + H+, proton + 4-Methyl-2-oxopentanoate | chloroplast | 1.1.1.85 | IMD2 | -

Subsystem: MetaCyc:L-leucine biosynthesis